One subsystem of protein (wtscott31/megasphaera-mjr8396c-gem), a genome-scale metabolic model of Bifidobacterium adolescentis: 3 reactions and 1 gene.

1. N-acetyl-D-glucosamine 2-epimerase, EC 5.1.3.8
   N-Acetyl-D-glucosamine <=> N-Acetyl-D-mannosamine  (cytosol)
   Genes: WP_038443834.1

2. N-acetyl-D-glucosamine 2-epimerase, EC 5.1.3.8
   N-Acetyl-beta-D-glucosamine <=> N-Acetyl-D-mannosamine  (cytosol)
   Genes: WP_038443834.1

3. N-Acyl-D-glucosamine 2-epimerase, EC 5.1.3.8
   N-Acyl-D-glucosamine <=> N-Acyl-D-mannosamine  (cytosol)
   Genes: WP_038443834.1

Subsystem: N-acetylneuraminate and N-acetylmannosamine degradation II